One subsystem of 253239.0 (lanl/friendlyNets), a genome-scale metabolic model of Ethanoligenens harbinense: 14 reactions and 25 genes.
The model file names no subsystems; reactions are grouped by the subsystem or pathway that their identifiers have in BiGG, VMH, KEGG or MetaCyc, so a group may be only a fragment of its pathway.

- O2 + H2O + L-Aspartate → H2O2 + Oxaloacetate + NH3 in the cytosol. L-Aspartic acid:oxygen oxidoreductase (deaminating) (EC 1.4.3.16, 1.4.3.2), encoded by WP_013484011.1.
- 2-Oxoglutarate + L-Aspartate ⇌ L-Glutamate + Oxaloacetate in the cytosol. L-Aspartate:2-oxoglutarate aminotransferase (EC 2.6.1.1), encoded by WP_013486108.1 or WP_013484550.1 or WP_013484210.1 or WP_243112254.1 or WP_013486069.1 or WP_013485604.1.
- L-Glutamine + D-fructose-6-phosphate ⇌ L-Glutamate + D-Glucosamine phosphate in the cytosol. L-glutamine:D-fructose-6-phosphate isomerase (deaminating) (EC 2.6.1.16), encoded by WP_013484393.1.
- ATP + NH3 + L-Glutamate → ADP + Phosphate + L-Glutamine + H+ in the cytosol. L-Glutamate:ammonia ligase (ADP-forming) (EC 6.3.1.2), encoded by WP_120405684.1 or WP_120405735.1 or WP_049776639.1.
- L-Glutamine + H2O + ATP + L-Aspartate → L-Asparagine + PPi + AMP + L-Glutamate + 2 H+ in the cytosol. L-aspartate:L-glutamine amido-ligase (AMP-forming) (EC 6.3.5.4), encoded by WP_041687239.1.
- H2O + NADP + L-Glutamate ⇌ NADPH + NH3 + 2-Oxoglutarate + H+ in the cytosol. L-Glutamate:NADP+ oxidoreductase (deaminating) (EC 1.4.1.3, 1.4.1.4), encoded by WP_013486536.1 or WP_013486155.1 or WP_120405732.1 or WP_041686915.1.
- NADP + 2 L-Glutamate ⇌ NADPH + 2-Oxoglutarate + L-Glutamine + H+ in the cytosol. L-Glutamate:NADP+ oxidoreductase (transaminating) (EC 1.4.1.13), encoded by (WP_013486536.1 or WP_013486155.1) and (WP_120405732.1 or WP_041686915.1).
- H2O + L-Glutamine → NH3 + L-Glutamate in the cytosol. L-Glutamine amidohydrolase (EC 3.5.1.2, 3.5.1.38, 6.3.5.4), encoded by WP_013483989.1 or WP_013483988.1 or WP_013485822.1.
- L-Glutamate + H+ → CO2 + GABA in the cytosol. L-glutamate 1-carboxy-lyase (4-aminobutanoate-forming) (EC 4.1.1.15), encoded by WP_013484671.1.
- Pyruvate + GABA → L-Alanine + 4-Oxobutanoate in the cytosol. 4-aminobutyrate transaminase (pyruvate dependent) (EC 2.6.1.-, 2.6.1.19, 2.6.1.96), no gene assigned.
- H2O + 2 ATP + CO2 + NH3 → Carbamoylphosphate + 2 ADP + Phosphate + 3 H+ in the cytosol. Carbon-dioxide:ammonia ligase (ADP-forming,carbamate-phosphorylating) (EC 6.3.4.16, 6.3.4.16-), encoded by WP_013485535.1.
- Citrulline + ATP + L-Aspartate → PPi + AMP + 2 H+ + L-Argininosuccinate in the cytosol. L-Citrulline:L-aspartate ligase (AMP-forming) (EC 6.3.4.5), encoded by WP_013484118.1.
- L-Argininosuccinate ⇌ L-Arginine + Fumarate in the cytosol. 2-(Nomega-L-arginino)succinate arginine-lyase (fumarate-forming) (EC 4.3.2.1), encoded by WP_013484117.1.
- L-Aspartate ⇌ NH3 + Fumarate in the cytosol. L-Aspartate ammonia-lyase (EC 3.5.1.38, 4.3.1.1), encoded by WP_013484020.1 or WP_120405746.1.

Genes: WP_013484011.1, WP_041687239.1, WP_013484117.1, WP_013484393.1, WP_120405684.1, WP_120405735.1, WP_049776639.1, WP_013485535.1, WP_013483989.1, WP_013483988.1, WP_013485822.1, WP_013486536.1, WP_013486155.1, WP_120405732.1, WP_041686915.1, WP_013486108.1, WP_013484550.1, WP_013484210.1, WP_243112254.1, WP_013486069.1, WP_013485604.1, WP_013484671.1, WP_013484118.1, WP_013484020.1, WP_120405746.1

Subsystem: Alanine, aspartate and glutamate metabolism